A KEGG organism pathway
Organism: Thermosulfurimonas marina (Prokaryotes > Bacteria > Thermodesulfobacteriota > Thermosulfurimonas) (part 4 of 5)
Derived from the reference map by orthology, which does not show that the pathway is active here.

Further reactions:
  2-Phosphoglycolate <=> Glycolate. 2-Phosphoglycolate + H2O <=> Glycolate + Orthophosphate (R01334, EC 3.1.3.18). Catalysed by phosphoglycolate phosphatase: FVE67_01190.
  Glycolate + Oxygen <=> Glyoxylate + Hydrogen peroxide (R00475, EC 1.1.3.15). Catalysed by glycolate dehydrogenase FAD-linked subunit: FVE67_06910; glycolate dehydrogenase iron-sulfur subunit: FVE67_00570.
  Glycine <=> Ammonia. Glycine + Tetrahydrofolate + NAD+ <=> 5,10-Methylenetetrahydrofolate + Ammonia + CO2 + NADH + H+ (R01221, EC 1.4.1.27). Catalysed by glycine cleavage system H protein: gcvH (FVE67_04035).
  D-Ribulose 1-phosphate <=> Glycerone phosphate. D-Ribulose 1-phosphate <=> Glycerone phosphate + Glycolaldehyde (R12696, EC 4.1.2.17). Catalysed by L-fuculose-phosphate aldolase: FVE67_05990.
  Adenylyl-[sulfur-carrier protein] <=> Thiocarboxy-[sulfur-carrier protein]. [Enzyme]-S-sulfanylcysteine + Adenylyl-[sulfur-carrier protein] + Reduced acceptor <=> AMP + Thiocarboxy-[sulfur-carrier protein] + [Enzyme]-cysteine + Acceptor (R07461, EC 2.8.1.4). Catalysed by tRNA uracil 4-sulfurtransferase: FVE67_08240.
  Demethylmenaquinol <=> Menaquinol. Demethylmenaquinol + S-Adenosyl-L-methionine <=> Menaquinol + S-Adenosyl-L-homocysteine (R09736, EC 2.1.1.163). Catalysed by demethylmenaquinone methyltransferase / 2-methoxy-6-polyprenyl-1,4-benzoquinol methylase: FVE67_02835.
  4-Hydroxybenzoate + all-trans-Polyprenyl diphosphate <=> 4-Hydroxy-3-polyprenylbenzoate. all-trans-Polyprenyl diphosphate + 4-Hydroxybenzoate <=> 4-Hydroxy-3-polyprenylbenzoate + Diphosphate (R05000, EC 2.5.1.39). Catalysed by 4-hydroxybenzoate polyprenyltransferase: FVE67_03835.
  4-Hydroxy-3-polyprenylbenzoate <=> 2-Polyprenylphenol. 2-Polyprenylphenol + CO2 <=> 4-Hydroxy-3-polyprenylbenzoate (R04985, EC 4.1.1.98). Catalysed by 4-hydroxy-3-polyprenylbenzoate decarboxylase: FVE67_05275; flavin prenyltransferase: FVE67_03845.
  2-Methoxy-6-all-trans-polyprenyl-1,4-benzoquinol <=> 5-Methoxy-2-methyl-3-(all-trans-polyprenyl)benzene-1,4-diol. S-Adenosyl-L-methionine + 2-Methoxy-6-all-trans-polyprenyl-1,4-benzoquinol <=> S-Adenosyl-L-homocysteine + 5-Methoxy-2-methyl-3-(all-trans-polyprenyl)benzene-1,4-diol (R09737, EC 2.1.1.201). Catalysed by demethylmenaquinone methyltransferase / 2-methoxy-6-polyprenyl-1,4-benzoquinol methylase: FVE67_02835.
  N-Succinyl-2-L-amino-6-oxoheptanedioate <=> N-Succinyl-LL-2,6-diaminoheptanedioate. N-Succinyl-LL-2,6-diaminoheptanedioate + 2-Oxoglutarate <=> N-Succinyl-2-L-amino-6-oxoheptanedioate + L-Glutamate (R04475, EC 2.6.1.17). Catalysed by acetylornithine/N-succinyldiaminopimelate aminotransferase: FVE67_06590.
  Phenylacetic acid <=> Phenylacetyl-CoA. ATP + Phenylacetic acid + CoA <=> AMP + Diphosphate + Phenylacetyl-CoA (R02539, EC 6.2.1.30). Catalysed by phenylacetate-CoA ligase: FVE67_00555, FVE67_02295.
  L-Leucine <=> 4-Methyl-2-oxopentanoate. L-Leucine + 2-Oxoglutarate <=> 4-Methyl-2-oxopentanoate + L-Glutamate (R01090, EC 2.6.1.42). Catalysed by branched-chain amino acid aminotransferase: FVE67_04135.
  D-Mannose 6-phosphate <=> D-Mannose 1-phosphate (R01818, EC 5.4.2.8). Catalysed by phosphomannomutase / phosphoglucomutase: FVE67_07795.
  Oxaloacetate <=> L-Aspartate. L-Aspartate + 2-Oxoglutarate <=> Oxaloacetate + L-Glutamate (R00355, EC 2.6.1.1). Catalysed by aspartate aminotransferase: FVE67_03960; aspartate aminotransferase: FVE67_08290.
  Pyruvate <=> L-Alanine. L-Alanine + 2-Oxoglutarate <=> Pyruvate + L-Glutamate (R00258, EC 2.6.1.2). Catalysed by alanine-synthesizing transaminase: FVE67_02840.
  Coenzyme M 7-mercaptoheptanoylthreonine-phosphate heterodisulfide <=> Coenzyme B + Coenzyme M. Coenzyme B + Coenzyme M + 2 Oxidized ferredoxin <=> Coenzyme M 7-mercaptoheptanoylthreonine-phosphate heterodisulfide + 2 Reduced ferredoxin + 2 H+ (R11931, EC 1.8.7.3). Catalysed by heterodisulfide reductase subunit A2: FVE67_00265, FVE67_04825; heterodisulfide reductase subunit B2: FVE67_04820; heterodisulfide reductase subunit C2: FVE67_00255.
  Coenzyme M 7-mercaptoheptanoylthreonine-phosphate heterodisulfide <=> Coenzyme B + Coenzyme M. Coenzyme B + Coenzyme M + 2 Coenzyme F420 + 2 Reduced ferredoxin + 2 H+ <=> Coenzyme M 7-mercaptoheptanoylthreonine-phosphate heterodisulfide + 2 Reduced coenzyme F420 + 2 Oxidized ferredoxin (R11928, EC 1.8.98.4). Catalysed by heterodisulfide reductase subunit A2: FVE67_00265, FVE67_04825; heterodisulfide reductase subunit B2: FVE67_04820; heterodisulfide reductase subunit C2: FVE67_00255.
  Coenzyme M 7-mercaptoheptanoylthreonine-phosphate heterodisulfide <=> Coenzyme B + Coenzyme M. Coenzyme B + Coenzyme M + 2 Reduced ferredoxin + 2 H+ <=> Coenzyme M 7-mercaptoheptanoylthreonine-phosphate heterodisulfide + 2 Oxidized ferredoxin + 2 Hydrogen (R11943, EC 1.8.98.5). Catalysed by heterodisulfide reductase subunit A2: FVE67_00265, FVE67_04825; heterodisulfide reductase subunit B2: FVE67_04820; heterodisulfide reductase subunit C2: FVE67_00255; F420-non-reducing hydrogenase large subunit: FVE67_04840; F420-non-reducing hydrogenase iron-sulfur subunit: FVE67_00250, FVE67_04830.
  Coenzyme M 7-mercaptoheptanoylthreonine-phosphate heterodisulfide <=> Coenzyme B + Coenzyme M. Coenzyme B + Coenzyme M + 2 Reduced ferredoxin + 2 CO2 + 2 H+ <=> Coenzyme M 7-mercaptoheptanoylthreonine-phosphate heterodisulfide + 2 Oxidized ferredoxin + 2 Formate (R11944, EC 1.8.98.6). Catalysed by heterodisulfide reductase subunit A2: FVE67_00265, FVE67_04825; heterodisulfide reductase subunit B2: FVE67_04820; heterodisulfide reductase subunit C2: FVE67_00255; F420-non-reducing hydrogenase iron-sulfur subunit: FVE67_00250, FVE67_04830.
  Anthraniloyl-CoA <=> 2-Methylquinolin-4-ol. Anthraniloyl-CoA + 2 Malonyl-CoA <=> 2-Methylquinolin-4-ol + 3 CO2 + 3 CoA (R12049, EC 2.3.1.-). Catalysed by acyl carrier protein: acpP (FVE67_06530).
  Indoleglycerol phosphate <=> Indole. Indoleglycerol phosphate <=> Indole + D-Glyceraldehyde 3-phosphate (R02340, EC 4.2.1.20). Catalysed by tryptophan synthase alpha chain: FVE67_03560; tryptophan synthase beta chain: trpB; tryptophan synthase beta chain: FVE67_06190.
  Nitrogen <=> Ammonia. 16 ATP + Nitrogen + 8 Reduced ferredoxin + 8 H+ + 16 H2O <=> 16 Orthophosphate + 16 ADP + 8 Oxidized ferredoxin + 2 Ammonia + Hydrogen (R05185, EC 1.18.6.1). Catalysed by nitrogenase iron protein NifH: FVE67_04270; nitrogenase molybdenum-iron protein beta chain: FVE67_04245.
  Hydroxylamine <=> Nitrite. Hydroxylamine + H2O + 4 Ferricytochrome c <=> Nitrite + 4 Ferrocytochrome c + 5 H+ (R10164, EC 1.7.2.6). Catalysed by hydroxylamine dehydrogenase: FVE67_00020, FVE67_02225, FVE67_08170.
  Acetate <=> Acetyl-CoA. ATP + Acetate + CoA <=> AMP + Diphosphate + Acetyl-CoA (R00235, EC 6.2.1.1). Catalysed by acetyl-CoA synthetase: acs (FVE67_03640).
  Acetyl-CoA <=> 5-Methyl-5,6,7,8-tetrahydromethanopterin. Acetyl-CoA + 5,6,7,8-Tetrahydromethanopterin <=> CoA + 5-Methyl-5,6,7,8-tetrahydromethanopterin + CO (R09096). Catalysed by acetyl-CoA decarbonylase/synthase, CODH/ACS complex subunit gamma: FVE67_00225.
  O-Phospho-4-hydroxy-L-threonine <=> 2-Amino-3-oxo-4-phosphonooxybutyrate. O-Phospho-4-hydroxy-L-threonine + NAD+ <=> 2-Amino-3-oxo-4-phosphonooxybutyrate + NADH + H+ (R05681, EC 1.1.1.262). Catalysed by 4-hydroxythreonine-4-phosphate dehydrogenase: pdxA (FVE67_03535).
  2-Amino-3-oxo-4-phosphonooxybutyrate <=> 3-Amino-2-oxopropyl phosphate. 2-Amino-3-oxo-4-phosphonooxybutyrate <=> 3-Amino-2-oxopropyl phosphate + CO2 (R07406, EC 1.1.1.262). Catalysed by 4-hydroxythreonine-4-phosphate dehydrogenase: pdxA.
  3-Amino-2-oxopropyl phosphate <=> Pyridoxine phosphate. 3-Amino-2-oxopropyl phosphate + 1-Deoxy-D-xylulose 5-phosphate <=> Pyridoxine phosphate + Orthophosphate + 2 H2O (R05838, EC 2.6.99.2). Catalysed by pyridoxine 5-phosphate synthase: FVE67_08010.
  IMP <=> Inosine. IMP + H2O <=> Inosine + Orthophosphate (R01126, EC 3.1.3.5). Catalysed by 5'/3'-nucleotidase: surE.
  AMP <=> Adenosine. AMP + H2O <=> Adenosine + Orthophosphate (R00183, EC 3.1.3.5). Catalysed by 5'/3'-nucleotidase: surE.
  Inosine <=> Hypoxanthine. Inosine + Orthophosphate <=> Hypoxanthine + alpha-D-Ribose 1-phosphate (R01863, EC 2.4.2.1). Catalysed by purine-nucleoside phosphorylase: FVE67_06090.
  7,8-Dihydroneopterin 3'-triphosphate <=> 6-Pyruvoyltetrahydropterin. 7,8-Dihydroneopterin 3'-triphosphate <=> 6-Pyruvoyltetrahydropterin + Triphosphate (R04286, EC 4.2.3.12). Catalysed by 6-pyruvoyltetrahydropterin/6-carboxytetrahydropterin synthase: queD.
  Ammonia <=> L-Glutamine. ATP + L-Glutamate + Ammonia <=> ADP + Orthophosphate + L-Glutamine (R00253, EC 6.3.1.2). Catalysed by glutamine synthetase: glnA (FVE67_00920).
  (2R)-3-Sulfolactate <=> 3-Sulfopyruvate. (2R)-3-Sulfolactate + NAD+ <=> 3-Sulfopyruvate + NADH + H+ (R07136, EC 1.1.1.37). Catalysed by malate dehydrogenase: mdh.
  O-Phospho-L-homoserine <=> L-Threonine. O-Phospho-L-homoserine + H2O <=> L-Threonine + Orthophosphate (R01466, EC 4.2.3.1). Catalysed by threonine synthase: FVE67_02905.
  Nitrate <=> Nitrite. Nitrite + Acceptor + H2O <=> Nitrate + Reduced acceptor (R00798, EC 1.7.99.-). Catalysed by nitrate reductase (cytochrome): FVE67_02205.
  Nitrate <=> Nitrite. 2 Ferrocytochrome + Nitrate <=> 2 Ferricytochrome + Nitrite + H2O (R03071, EC 1.9.6.1). Catalysed by nitrate reductase (cytochrome): FVE67_02205.
  GTP <=> (8S)-3',8-Cyclo-7,8-dihydroguanosine 5'-triphosphate. GTP + S-Adenosyl-L-methionine + Reduced acceptor <=> (8S)-3',8-Cyclo-7,8-dihydroguanosine 5'-triphosphate + 5'-Deoxyadenosine + L-Methionine + Acceptor (R09394, EC 4.1.99.22). Catalysed by GTP 3',8-cyclase: moaA (FVE67_02845).
  (8S)-3',8-Cyclo-7,8-dihydroguanosine 5'-triphosphate <=> Precursor Z. (8S)-3',8-Cyclo-7,8-dihydroguanosine 5'-triphosphate + H2O <=> Precursor Z + Diphosphate (R11372, EC 4.6.1.17). Catalysed by cyclic pyranopterin monophosphate synthase: moaC (FVE67_07500).
  Molybdopterin <=> Adenylated molybdopterin. ATP + Molybdopterin <=> Diphosphate + Adenylated molybdopterin (R09726, EC 2.7.7.75). Catalysed by molybdopterin adenylyltransferase: FVE67_01510.
  8-Amino-7-(carboxyamino)nonanoate <=> Dethiobiotin. 8-Amino-7-(carboxyamino)nonanoate + ATP <=> Dethiobiotin + ADP + Orthophosphate (R12934, EC 6.3.3.3). Catalysed by dethiobiotin synthetase: bioD.
  L-Glutamate + L-Cysteine <=> gamma-L-Glutamyl-L-cysteine. ATP + L-Glutamate + L-Cysteine <=> ADP + Orthophosphate + gamma-L-Glutamyl-L-cysteine (R00894, EC 6.3.2.2). Catalysed by glutamate---cysteine ligase / carboxylate-amine ligase: FVE67_01585.
  UDP-N-acetyl-2-amino-2-deoxy-D-glucuronate <=> UDP-2-acetamido-2-deoxy-alpha-D-ribo-hex-3-uluronate. UDP-N-acetyl-2-amino-2-deoxy-D-glucuronate + NAD+ <=> UDP-2-acetamido-2-deoxy-alpha-D-ribo-hex-3-uluronate + NADH + H+ (R10140, EC 1.1.1.335). Catalysed by UDP-N-acetyl-2-amino-2-deoxyglucuronate dehydrogenase: FVE67_05410.
  UDP-2-acetamido-2-deoxy-alpha-D-ribo-hex-3-uluronate <=> UDP-2-acetamido-3-amino-2,3-dideoxy-alpha-D-glucuronate. UDP-2-acetamido-2-deoxy-alpha-D-ribo-hex-3-uluronate + L-Glutamate <=> UDP-2-acetamido-3-amino-2,3-dideoxy-alpha-D-glucuronate + 2-Oxoglutarate (R10141, EC 2.6.1.98). Catalysed by UDP-2-acetamido-2-deoxy-ribo-hexuluronate aminotransferase: FVE67_01555.
  1D-myo-Inositol 3-phosphate <=> myo-Inositol. 1D-myo-Inositol 3-phosphate + H2O <=> myo-Inositol + Orthophosphate (R01187, EC 3.1.3.25). Catalysed by myo-inositol-1(or 4)-monophosphatase: FVE67_03485.
  Adenylyl sulfate <=> 3'-Phosphoadenylyl sulfate. ATP + Adenylyl sulfate <=> ADP + 3'-Phosphoadenylyl sulfate (R00509, EC 2.7.1.25). Catalysed by adenylylsulfate kinase: cysC (FVE67_08965).
  Sulfite <=> Hydrogen sulfide. Hydrogen sulfide + 3 NADP+ + 3 H2O <=> Sulfite + 3 NADPH + 3 H+ (R00858, EC 1.8.1.2). Catalysed by anaerobic sulfite reductase subunit C: FVE67_05145.
  1-Acyl-sn-glycerol 3-phosphate <=> Phosphatidate. Phosphatidate + CoA <=> 1-Acyl-sn-glycerol 3-phosphate + Acyl-CoA (R02241, EC 2.3.1.51). Catalysed by 1-acyl-sn-glycerol-3-phosphate acyltransferase: FVE67_06930.
  (S)-1-Pyrroline-5-carboxylate <=> L-Proline. L-Proline + NAD+ <=> (S)-1-Pyrroline-5-carboxylate + NADH + H+ (R01248, EC 1.5.1.2). Catalysed by pyrroline-5-carboxylate reductase: proC.
  N-Acetylmuramate <=> N-Acetylmuramic acid alpha-1-phosphate. N-Acetylmuramate + ATP <=> N-Acetylmuramic acid alpha-1-phosphate + ADP (R11024, EC 2.7.1.221). Catalysed by N-acetylmuramate 1-kinase: FVE67_07915.
  3-Phospho-D-glycerate <=> 3-Phosphonooxypyruvate. 3-Phospho-D-glycerate + NAD+ <=> 3-Phosphonooxypyruvate + NADH + H+ (R01513, EC 1.1.1.95). Catalysed by D-3-phosphoglycerate dehydrogenase / 2-oxoglutarate reductase: FVE67_00750.
  Prephenate <=> Phenylpyruvate. Prephenate <=> Phenylpyruvate + H2O + CO2 (R01373, EC 4.2.1.51). Catalysed by chorismate mutase / prephenate dehydratase: pheA.
  Phenylpyruvate <=> L-Phenylalanine. L-Phenylalanine + 2-Oxoglutarate <=> Phenylpyruvate + L-Glutamate (R00694, EC 2.6.1.1, 2.6.1.9). Catalysed by aspartate aminotransferase: FVE67_03960; histidinol-phosphate aminotransferase: FVE67_08840; aspartate aminotransferase: FVE67_08290.
  L-Arogenate <=> L-Phenylalanine. L-Arogenate <=> L-Phenylalanine + H2O + CO2 (R00691, EC 4.2.1.51). Catalysed by chorismate mutase / prephenate dehydratase: pheA.
  CO <=> Acetyl-CoA. Acetyl-CoA + Tetrahydrosarcinapterin <=> CoA + 5-Methyl-H4SPT + CO (R10219). Catalysed by acetyl-CoA decarbonylase/synthase, CODH/ACS complex subunit gamma: FVE67_00225.
  Hexadecanoic acid <=> Palmitoyl-CoA. ATP + Hexadecanoic acid + CoA <=> AMP + Palmitoyl-CoA + Diphosphate (R01280, EC 6.2.1.3). Catalysed by long-chain-fatty-acid---CoA ligase: FVE67_01865.
  Ubiquinone + NADH + H+ => Ubiquinol + NAD+. Ubiquinone + NADH + H+ + 4 H+ <=> Ubiquinol + NAD+ + 4 H+ (R11945, EC 7.1.1.2). Catalysed by NADH-quinone oxidoreductase subunit A: FVE67_00135; NADH-quinone oxidoreductase subunit B: FVE67_00140; NADH-quinone oxidoreductase subunit C: FVE67_00145; NADH-quinone oxidoreductase subunit D: FVE67_00150; NADH-quinone oxidoreductase subunit H: nuoH (FVE67_00155); NADH-quinone oxidoreductase subunit I: nuoI (FVE67_00160); NADH-quinone oxidoreductase subunit J: FVE67_00165; NADH-quinone oxidoreductase subunit K: nuoK (FVE67_00170); NADH-quinone oxidoreductase subunit L: nuoL (FVE67_00175); NADH-quinone oxidoreductase subunit M: FVE67_00180; NADH-quinone oxidoreductase subunit N: FVE67_00185.
  D-Ribose 5-phosphate <=> 5-Phospho-alpha-D-ribose 1-diphosphate. ATP + D-Ribose 5-phosphate <=> AMP + 5-Phospho-alpha-D-ribose 1-diphosphate (R01049, EC 2.7.6.1). Catalysed by ribose-phosphate pyrophosphokinase: FVE67_08055.
  Plastoquinol + Oxidized plastocyanin => Plastoquinone + Reduced plastocyanin. Plastoquinol + 2 Oxidized plastocyanin + 2 H+ <=> Plastoquinone + 2 Reduced plastocyanin + 4 H+ (R03817, EC 7.1.1.6). Catalysed by cytochrome b6-f complex iron-sulfur subunit: FVE67_05515.
  Malonyl-[acyl-carrier protein] + Hexadecanoyl-[acp] <=> 3-Oxostearoyl-[acp]. Hexadecanoyl-[acp] + Malonyl-[acyl-carrier protein] <=> 3-Oxostearoyl-[acp] + Acyl-carrier protein + CO2 (R07762, EC 2.3.1.179). Catalysed by 3-oxoacyl-[acyl-carrier-protein] synthase II: fabF.
  3-Oxostearoyl-[acp] <=> (3R)-3-Hydroxyoctadecanoyl-[acyl-carrier protein]. 3-Oxostearoyl-[acp] + NADPH + H+ <=> (3R)-3-Hydroxyoctadecanoyl-[acyl-carrier protein] + NADP+ (R07763, EC 1.1.1.100). Catalysed by 3-oxoacyl-[acyl-carrier protein] reductase: fabG.
  (3R)-3-Hydroxyoctadecanoyl-[acyl-carrier protein] <=> (2E)-Octadecenoyl-[acp]. (3R)-3-Hydroxyoctadecanoyl-[acyl-carrier protein] <=> (2E)-Octadecenoyl-[acp] + H2O (R07764, EC 2.3.1.-, 4.2.1.-). Catalysed by 3-hydroxyacyl-[acyl-carrier-protein] dehydratase: fabZ.
  CoA <=> Acyl-carrier protein. CoA + Apo-[acyl-carrier protein] <=> Adenosine 3',5'-bisphosphate + Acyl-carrier protein (R01625, EC 2.7.8.7). Catalysed by holo-[acyl-carrier protein] synthase: acpS (FVE67_06450).
  Pantetheine 4'-phosphate <=> Dephospho-CoA. Dephospho-CoA + H2O <=> Pantetheine 4'-phosphate + AMP (R03036, EC 3.6.1.9). Catalysed by nucleoside triphosphate diphosphatase: mazG (FVE67_02355).
  L-Glutamate <=> L-Glutamine. L-Glutamine + H2O <=> L-Glutamate + Ammonia (R00256, EC 3.5.1.2, 6.3.5.5). Catalysed by carbamoyl-phosphate synthase large subunit: FVE67_07980, carB; carbamoyl-phosphate synthase small subunit: carA; phosphoribosylformylglycinamidine synthase subunit PurQ / glutaminase: FVE67_08655.
  L-Glutamate <=> D-Glutamate (R00260, EC 5.1.1.3). Catalysed by glutamate racemase: FVE67_02315.
  (4R)-4-Hydroxy-2-oxoglutarate <=> L-erythro-4-Hydroxyglutamate. L-erythro-4-Hydroxyglutamate + 2-Oxoglutarate <=> (4R)-4-Hydroxy-2-oxoglutarate + L-Glutamate (R05052, EC 2.6.1.1). Catalysed by aspartate aminotransferase: FVE67_03960; aspartate aminotransferase: FVE67_08290.
  Glyoxylate <=> Glycolate. Glycolate + Acceptor <=> Glyoxylate + Reduced acceptor (R00476, EC 1.1.99.14). Catalysed by glycolate dehydrogenase FAD-linked subunit: FVE67_06910; glycolate dehydrogenase iron-sulfur subunit: FVE67_00570.
  Ammonia <=> Hydroxylamine. Ammonia + NAD+ + H2O <=> Hydroxylamine + NADH + H+ (R00143, EC 1.7.99.1). Catalysed by hydroxylamine reductase: hcp (FVE67_08650).
  Acetate <=> Acetyl-CoA. ATP + Acetate + CoA <=> ADP + Acetyl-CoA + Orthophosphate (R00229, EC 6.2.1.13). Catalysed by acetate---CoA ligase (ADP-forming): FVE67_00030.
  Acetate <=> Acetyl adenylate. ATP + Acetate <=> Diphosphate + Acetyl adenylate (R00316, EC 6.2.1.1). Catalysed by acetyl-CoA synthetase: acs.
  Acetyl adenylate <=> Acetyl-CoA. Acetyl adenylate + CoA <=> AMP + Acetyl-CoA (R00236, EC 6.2.1.1). Catalysed by acetyl-CoA synthetase: acs.
  alpha-D-Ribose 1,2-cyclic phosphate 5-phosphate <=> D-Ribose 1,5-bisphosphate. alpha-D-Ribose 1,2-cyclic phosphate 5-phosphate + H2O <=> D-Ribose 1,5-bisphosphate (R10205, EC 3.1.4.55). Catalysed by phosphoribosyl 1,2-cyclic phosphate phosphodiesterase: FVE67_03950.
  Acetyl phosphate <=> Acetate. Acetyl phosphate + H2O <=> Acetate + Orthophosphate (R00317, EC 3.6.1.7). Catalysed by acylphosphatase: FVE67_01705.
  L-Cysteate <=> 3-Sulfopyruvate. L-Cysteate + 2-Oxoglutarate <=> 3-Sulfopyruvate + L-Glutamate (R02433, EC 2.6.1.1). Catalysed by aspartate aminotransferase: FVE67_03960; aspartate aminotransferase: FVE67_08290.
  D-Alanine <=> D-Alanyl-D-alanine. ATP + 2 D-Alanine <=> ADP + Orthophosphate + D-Alanyl-D-alanine (R01150, EC 6.3.2.4). Catalysed by D-alanine-D-alanine ligase: FVE67_06925.
  3-Sulfinylpyruvate <=> 3-Sulfino-L-alanine. 3-Sulfino-L-alanine + 2-Oxoglutarate <=> 3-Sulfinylpyruvate + L-Glutamate (R02619, EC 2.6.1.1). Catalysed by aspartate aminotransferase: FVE67_03960; aspartate aminotransferase: FVE67_08290.
  L-Cysteine + [Enzyme]-cysteine <=> [Enzyme]-S-sulfanylcysteine. [Enzyme]-cysteine + L-Cysteine <=> [Enzyme]-S-sulfanylcysteine + L-Alanine (R07460, EC 2.8.1.7). Catalysed by cysteine desulfurase: FVE67_05190, FVE67_08245.
  Mercaptopyruvate <=> L-Cysteine. L-Cysteine + 2-Oxoglutarate <=> Mercaptopyruvate + Glutamate (R00896, EC 2.6.1.1). Catalysed by aspartate aminotransferase: FVE67_03960; aspartate aminotransferase: FVE67_08290.
  Phosphoenolpyruvate <=> Pyruvate. Nucleoside triphosphate + Pyruvate <=> NDP + Phosphoenolpyruvate (R02320, EC 2.7.1.40). Catalysed by pyruvate kinase: pyk.
  Oxaloacetate <=> L-Aspartate. L-Aspartate + H2O + Oxygen <=> Oxaloacetate + Ammonia + Hydrogen peroxide (R00357, EC 1.4.3.16). Catalysed by L-aspartate oxidase: nadB.
  L-Threonine O-3-phosphate <=> D-1-Aminopropan-2-ol O-phosphate. L-Threonine O-3-phosphate <=> D-1-Aminopropan-2-ol O-phosphate + CO2 (R06530, EC 4.1.1.81). Catalysed by threonine-phosphate decarboxylase: FVE67_07620.
  D-Glutamate <=> D-Glutamine. D-Glutamine + H2O <=> D-Glutamate + Ammonia (R01579, EC 3.5.1.2). Catalysed by phosphoribosylformylglycinamidine synthase subunit PurQ / glutaminase: FVE67_08655.
  5'-Methylthioadenosine <=> 5'-S-Methyl-5'-thioinosine. 5'-Methylthioadenosine + H2O <=> 5'-S-Methyl-5'-thioinosine + Ammonia (R09660, EC 3.5.4.31). Catalysed by 5-methylthioadenosine/S-adenosylhomocysteine deaminase: FVE67_08185.
  (S)-3-Hydroxyisobutyrate <=> (S)-Methylmalonate semialdehyde. (S)-3-Hydroxyisobutyrate + NAD+ <=> (S)-Methylmalonate semialdehyde + NADH + H+ (R05066, EC 1.1.1.31). Catalysed by 3-hydroxyisobutyrate dehydrogenase: FVE67_06145.
  L-Phenylalanine <=> 2-Phenylacetamide. L-Phenylalanine + Oxygen <=> 2-Phenylacetamide + CO2 (R00698, EC 1.11.1.21). Catalysed by catalase-peroxidase: katG (FVE67_06200).
  4-Coumaryl alcohol <=> p-Hydroxyphenyl lignin (R04007, EC 1.11.1.21). Catalysed by catalase-peroxidase: katG.
  Coniferyl alcohol <=> Guaiacyl lignin (R02596, EC 1.11.1.21). Catalysed by catalase-peroxidase: katG.
  Sinapyl alcohol <=> Syringyl lignin (R03919, EC 1.11.1.21). Catalysed by catalase-peroxidase: katG.
  GTP <=> GMP. GTP + H2O <=> GMP + Diphosphate (R00426, EC 3.6.1.9). Catalysed by nucleoside triphosphate diphosphatase: mazG.
  GTP <=> Guanosine 3'-diphosphate 5'-triphosphate. ATP + GTP <=> AMP + Guanosine 3'-diphosphate 5'-triphosphate (R00429, EC 2.7.6.5). Catalysed by GTP diphosphokinase / guanosine-3',5'-bis(diphosphate) 3'-diphosphatase: FVE67_04945.
  Guanosine 3'-diphosphate 5'-triphosphate <=> Guanosine 3',5'-bis(diphosphate). Guanosine 3'-diphosphate 5'-triphosphate + H2O <=> Guanosine 3',5'-bis(diphosphate) + Orthophosphate (R03409, EC 3.6.1.11, 3.6.1.40). Catalysed by exopolyphosphatase / guanosine-5'-triphosphate,3'-diphosphate pyrophosphatase: FVE67_08860.
  Guanosine 3',5'-bis(diphosphate) <=> GDP. Guanosine 3',5'-bis(diphosphate) + H2O <=> GDP + Diphosphate (R00336, EC 3.1.7.2). Catalysed by GTP diphosphokinase / guanosine-3',5'-bis(diphosphate) 3'-diphosphatase: FVE67_04945.
  GDP <=> GTP. GTP + Pyruvate <=> GDP + Phosphoenolpyruvate (R00430, EC 2.7.1.40). Catalysed by pyruvate kinase: pyk.
  Guanine <=> GMP. GMP + Diphosphate <=> Guanine + 5-Phospho-alpha-D-ribose 1-diphosphate (R01229, EC 2.4.2.8). Catalysed by hypoxanthine phosphoribosyltransferase: hpt (FVE67_04725).
  Xanthine <=> Xanthosine 5'-phosphate. Xanthosine 5'-phosphate + Diphosphate <=> Xanthine + 5-Phospho-alpha-D-ribose 1-diphosphate (R02142, EC 2.4.2.8). Catalysed by hypoxanthine phosphoribosyltransferase: hpt.
  Xanthosine 5'-phosphate <=> Xanthosine. Xanthosine 5'-phosphate + H2O <=> Xanthosine + Orthophosphate (R02719, EC 3.1.3.5). Catalysed by 5'/3'-nucleotidase: surE.
  Xanthosine <=> Xanthine. Xanthosine + Orthophosphate <=> Xanthine + alpha-D-Ribose 1-phosphate (R02297, EC 2.4.2.1). Catalysed by purine-nucleoside phosphorylase: FVE67_06090.
  dGTP <=> dGMP. dGTP + H2O <=> dGMP + Diphosphate (R01855, EC 3.6.1.-). Catalysed by XTP/dITP diphosphohydrolase: FVE67_09060.
  dGTP <=> Deoxyguanosine. dGTP + H2O <=> Deoxyguanosine + Triphosphate (R01856, EC 3.1.5.1). Catalysed by dGTPase: FVE67_07630.
  Deoxyguanosine <=> dGMP. dGMP + H2O <=> Deoxyguanosine + Orthophosphate (R01968, EC 3.1.3.5). Catalysed by 5'/3'-nucleotidase: surE.
  Deoxyguanosine <=> Guanine. Deoxyguanosine + Orthophosphate <=> Guanine + 2-Deoxy-D-ribose 1-phosphate (R01969, EC 2.4.2.1). Catalysed by purine-nucleoside phosphorylase: FVE67_06090.
  GTP <=> dGTP. GTP + Formate <=> dGTP + CO2 + H2O (R11633, EC 1.1.98.6). Catalysed by ribonucleoside-triphosphate reductase (formate): FVE67_02255.
  Folinic acid <=> 5,10-Methenyltetrahydrofolate. ATP + Folinic acid + H+ <=> ADP + Orthophosphate + 5,10-Methenyltetrahydrofolate (R02301, EC 6.3.3.2). Catalysed by 5-formyltetrahydrofolate cyclo-ligase: FVE67_04375, FVE67_07130.
  Tetrahydrofolate <=> 10-Formyltetrahydrofolate. L-Methionyl-tRNA + 10-Formyltetrahydrofolate <=> Tetrahydrofolate + N-Formylmethionyl-tRNA (R03940, EC 2.1.2.9). Catalysed by methionyl-tRNA formyltransferase: FVE67_08425.
  Tetrahydrofolate <=> 5,10-Methenyltetrahydrofolate. 5'-Phosphoribosylglycinamide + 5,10-Methenyltetrahydrofolate + H2O <=> 5'-Phosphoribosyl-N-formylglycinamide + Tetrahydrofolate (R04326, EC 2.1.2.2). Catalysed by phosphoribosylglycinamide formyltransferase 1: FVE67_07625.
  L-Methionine <=> Methanethiol. O-Acetyl-L-homoserine + Methanethiol <=> L-Methionine + Acetate (R00651, EC 2.5.1.49). Catalysed by O-acetylhomoserine (thiol)-lyase: FVE67_00765.
  Hydrogen sulfide <=> Thiosulfate. Thiosulfate + Menaquinol <=> Sulfite + Hydrogen sulfide + Menaquinone (R10149, EC 1.8.5.5). Catalysed by thiosulfate reductase / polysulfide reductase chain A: FVE67_02275.
  Adenylyl sulfate <=> P1,P4-Bis(5'-adenosyl)tetraphosphate. Adenylyl sulfate + ATP <=> Sulfate + P1,P4-Bis(5'-adenosyl)tetraphosphate (R01618, EC 2.7.7.53). Catalysed by ATP adenylyltransferase: FVE67_07650.
  Adenosine <=> Adenine. Adenosine + Orthophosphate <=> Adenine + alpha-D-Ribose 1-phosphate (R01561, EC 2.4.2.1). Catalysed by purine-nucleoside phosphorylase: FVE67_06090.
  P1,P4-Bis(5'-adenosyl)tetraphosphate <=> ADP. ADP + ATP <=> Orthophosphate + P1,P4-Bis(5'-adenosyl)tetraphosphate (R00126, EC 2.7.7.53). Catalysed by ATP adenylyltransferase: FVE67_07650.
  ATP <=> AMP. ATP + H2O <=> AMP + Diphosphate (R00087, EC 3.6.1.9). Catalysed by nucleoside triphosphate diphosphatase: mazG.
  dATP <=> dADP. dATP + Pyruvate <=> dADP + Phosphoenolpyruvate (R01138, EC 2.7.1.40). Catalysed by pyruvate kinase: pyk.
  dADP <=> dAMP. ATP + dAMP <=> ADP + dADP (R01547, EC 2.7.4.3). Catalysed by adenylate kinase: FVE67_02425, FVE67_04145.
  dAMP <=> Deoxyadenosine. dAMP + H2O <=> Deoxyadenosine + Orthophosphate (R02088, EC 3.1.3.5). Catalysed by 5'/3'-nucleotidase: surE.
  Deoxyadenosine <=> Adenine. Deoxyadenosine + Orthophosphate <=> Adenine + 2-Deoxy-D-ribose 1-phosphate (R02557, EC 2.4.2.1). Catalysed by purine-nucleoside phosphorylase: FVE67_06090.
  ATP <=> dATP. ATP + Formate <=> dATP + CO2 + H2O (R11634, EC 1.1.98.6). Catalysed by ribonucleoside-triphosphate reductase (formate): FVE67_02255.
  Sulfite <=> Hydrogen sulfide. Sulfite + 3 NADH + 3 H+ <=> Hydrogen sulfide + 3 NAD+ + 3 H2O (R10146). Catalysed by anaerobic sulfite reductase subunit C: FVE67_05145.
  Cob(I)yrinate a,c diamide <=> Adenosyl cobyrinate a,c diamide. Cob(I)yrinate a,c diamide + ATP <=> Adenosyl cobyrinate a,c diamide + Triphosphate (R05220, EC 2.5.1.17). Catalysed by cob(I)alamin adenosyltransferase: cobO.
  Hypoxanthine <=> Deoxyinosine. Deoxyinosine + Orthophosphate <=> Hypoxanthine + 2-Deoxy-D-ribose 1-phosphate (R02748, EC 2.4.2.1). Catalysed by purine-nucleoside phosphorylase: FVE67_06090.
  IMP <=> Hypoxanthine. IMP + Diphosphate <=> Hypoxanthine + 5-Phospho-alpha-D-ribose 1-diphosphate (R01132, EC 2.4.2.8). Catalysed by hypoxanthine phosphoribosyltransferase: hpt.
  Dimethylallyl diphosphate <=> tRNA containing 6-isopentenyladenosine. Dimethylallyl diphosphate + tRNA adenine <=> Diphosphate + tRNA containing 6-isopentenyladenosine (R01122, EC 2.5.1.75). Catalysed by tRNA dimethylallyltransferase: miaA (FVE67_07355).
  3-Methyl-2-oxobutanoic acid <=> L-Valine. L-Valine + Pyruvate <=> 3-Methyl-2-oxobutanoic acid + L-Alanine (R01215, EC 2.6.1.66). Catalysed by alanine-synthesizing transaminase: FVE67_02840.
  2-Oxobutanoate <=> Propanoyl-CoA. 2 Oxidized ferredoxin + 2-Oxobutanoate + CoA <=> 2 Reduced ferredoxin + Propanoyl-CoA + CO2 + 2 H+ (R01199, EC 1.2.7.1). Catalysed by pyruvate ferredoxin oxidoreductase alpha subunit: porA; pyruvate ferredoxin oxidoreductase beta subunit: FVE67_02155; pyruvate ferredoxin oxidoreductase delta subunit: FVE67_02165; pyruvate ferredoxin oxidoreductase gamma subunit: FVE67_02170.
  D-Fructose 1-phosphate <=> Glycerone phosphate. D-Fructose 1-phosphate <=> Glycerone phosphate + D-Glyceraldehyde (R02568, EC 4.1.2.13). Catalysed by fructose 1,6-bisphosphate aldolase/phosphatase: FVE67_02370; fructose-bisphosphate aldolase, class II: FVE67_06495.
  D-Mannose <=> D-Mannose 6-phosphate. Protein N(pi)-phospho-L-histidine + D-Mannose <=> Protein histidine + D-Mannose 6-phosphate (R02630, EC 2.7.1.191). Catalysed by mannose PTS system EIIA component: FVE67_09135.
  beta-D-Glucose <=> beta-D-Glucose 6-phosphate. ATP + beta-D-Glucose <=> ADP + beta-D-Glucose 6-phosphate (R01600, EC 2.7.1.2). Catalysed by glucokinase: FVE67_06435.
  CTP <=> CMP. CTP + H2O <=> CMP + Diphosphate (R00515, EC 3.6.1.9, 3.6.1.-). Catalysed by nucleoside triphosphate diphosphatase: mazG; nucleoside triphosphate pyrophosphatase: FVE67_02335.
  CMP <=> Cytidine. CMP + H2O <=> Cytidine + Orthophosphate (R00511, EC 3.1.3.5). Catalysed by 5'/3'-nucleotidase: surE.
  CDP <=> CMP. ATP + CMP <=> ADP + CDP (R00512, EC 2.7.4.25). Catalysed by CMP/dCMP kinase: FVE67_08845.
  dUDP <=> dUMP. ATP + dUMP <=> ADP + dUDP (R02098, EC 2.7.4.9). Catalysed by dTMP kinase: tmk.
  dUTP <=> UTP. UTP + Formate <=> dUTP + CO2 + H2O (R11635, EC 1.1.98.6). Catalysed by ribonucleoside-triphosphate reductase (formate): FVE67_02255.
  CTP <=> dCTP. CTP + Formate <=> dCTP + CO2 + H2O (R11636, EC 1.1.98.6). Catalysed by ribonucleoside-triphosphate reductase (formate): FVE67_02255.
  L-Lysine <=> (3S)-3,6-Diaminohexanoate (R00461, EC 5.4.3.2). Catalysed by lysine 2,3-aminomutase: FVE67_08475.
  L-Serine <=> 5,10-Methylenetetrahydromethanopterin. L-Serine + 5,6,7,8-Tetrahydromethanopterin <=> 5,10-Methylenetetrahydromethanopterin + Glycine + H2O (R09099, EC 2.1.2.1). Catalysed by glycine hydroxymethyltransferase: FVE67_06545.
  N-Acetyl-D-glucosamine <=> N-Acetyl-alpha-D-glucosamine 1-phosphate. N-Acetyl-D-glucosamine + ATP <=> N-Acetyl-alpha-D-glucosamine 1-phosphate + ADP (R08968, EC 2.7.1.162, 2.7.1.-). Catalysed by N-acetylmuramate 1-kinase: FVE67_07915.

The pathway described above: Metabolic pathways - Thermosulfurimonas marina
KEGG pathway tmai01100
